BiGGr 562_28696: Glycerophospholipid metabolism
Organism: Escherichia coli (genome 562.28696)
39 reactions and 11 genes.
The model file names no subsystems; reactions are grouped by the subsystem or pathway that their identifiers have in BiGG, VMH, KEGG or MetaCyc, so a group may be only a fragment of its pathway.

reaction | equation | compartment | EC | gene rule | PMID
Glycerophosphodiester phosphodiesterase (Glycerophosphocholine) | choline alfoscerate + water -> choline + sn-glycerol 3-phosphate(2-) + hydron | cytosol | 3.1.4.2, 3.1.4.46 | KGIMLKEO_02450 | -
CDP-diacylglycerol synthetase (n-C16:0) | CTP(4-) + hydron + 1,2-dihexadecanoyl-sn-glycerol-3-phosphate(2-) -> CDP-dipalmitoyl-sn-glycerol(2-) + diphosphate(3-) | cytosol | 2.7.7.41 | KGIMLKEO_03736 | -
CDP-Diacylglycerol pyrophostatase (n-C16:0) | CDP-dipalmitoyl-sn-glycerol(2-) + water -> cytidine 5'-monophosphate(2-) + 2 hydron + 1,2-dihexadecanoyl-sn-glycerol-3-phosphate(2-) | cytosol | 3.6.1.26 | KGIMLKEO_03050 | -
aldose reductase (acetol) | hydroxyacetone + hydron + NADH(2-) -> (R)-propane-1,2-diol + NAD(1-) | cytosol | - | KGIMLKEO_03079 | -
Phosphatidate phosphatase (n-C16:0) | water + 1,2-dihexadecanoyl-sn-glycerol-3-phosphate(2-) -> 1,2-dipalmitoyl-sn-glycerol + hydrogenphosphate | cytosol | 3.1.3.4 | KGIMLKEO_00976 | -
diacylglycerol kinase (n-C16:0) | 1,2-dipalmitoyl-sn-glycerol + ATP(4-) -> ADP(3-) + hydron + 1,2-dihexadecanoyl-sn-glycerol-3-phosphate(2-) | cytosol | 2.7.1.107 | KGIMLKEO_03191 | -
Glycerophosphodiester phosphodiesterase (Glycerophosphoinositol) | 1-(sn-glycero-3-O-phosphonato)-1D-myo-inositol + water -> sn-glycerol 3-phosphate(2-) + hydron + myo-inositol | cytosol | 3.1.4.44 | KGIMLKEO_02450 | -
Glycerophosphodiester phosphodiesterase (Glycerophosphocholine) | choline alfoscerate + water -> choline + sn-glycerol 3-phosphate(2-) + hydron | periplasm | 3.1.4.2, 3.1.4.46 | KGIMLKEO_01209 | -
Glycerophosphodiester phosphodiesterase (Glycerophosphoinositol) | 1-(sn-glycero-3-O-phosphonato)-1D-myo-inositol + water -> sn-glycerol 3-phosphate(2-) + hydron + myo-inositol | periplasm | 3.1.4.44 | KGIMLKEO_01209 | -
Glycerophosphodiester phosphodiesterase (Glycerophosphoserine) | sn-glycero-3-phosphoserine(1-) + water -> sn-glycerol 3-phosphate(2-) + hydron + L-serine | periplasm | 3.1.4.46 | KGIMLKEO_01209 | -
Glycerophosphodiester phosphodiesterase (Glycerophosphoglycerol) | sn-glycero-3-phosphoglycerol(1-) + water -> sn-glycerol 3-phosphate(2-) + glycerol + hydron | cytosol | 3.1.4.46 | KGIMLKEO_02450 | -
Lysophospholipase L2 (2-acylglycerophosphoethanolamine, n-C14:0) | PE(0:0/14:0) + water -> glycerophosphatidylethanolamine + hydron + tetradecanoate | cytosol | - | KGIMLKEO_02913 | -
Glycerophosphodiester phosphodiesterase (Glycerophosphoethanolamine) | glycerophosphatidylethanolamine + water -> ethanolaminium(1+) + sn-glycerol 3-phosphate(2-) + hydron | cytosol | 3.1.4.2, 3.1.4.46 | KGIMLKEO_02450 | -
Phospholipase A1 (phosphatidylethanolamine, n-C16:0) (periplasm) | water + 1,2-dihexadecanoyl-sn-glycero-3-phosphoethanolamine zwitterion -> 2-hexadecanoyl-sn-glycero-3-phosphoethanolamine zwitterion + hydron + hexadecanoate | periplasm | 3.1.1.32 | KGIMLKEO_02909 | -
Lysophospholipase L2 (2-acylglycerophosphoethanolamine, n-C18:0) | 2-octadecanoyl-sn-glycero-3-phosphoethanolamine + water -> glycerophosphatidylethanolamine + hydron + octadecanoate | cytosol | 3.1.1.5 | KGIMLKEO_02913 | -
2-acyl-glycerophospho-ethanolamine acyltransferase (n-C18:0) | 2-octadecanoyl-sn-glycero-3-phosphoethanolamine + ATP(4-) + octadecanoate -> adenosine 5'-monophosphate(2-) + 1,2-distearoylphosphatidylethanolamine zwitterion + diphosphate(3-) | cytosol | 2.3.1.40 | KGIMLKEO_01827 | -
Phospholipase A1 (phosphatidylethanolamine, n-C18:0) (periplasm) | water + 1,2-distearoylphosphatidylethanolamine zwitterion -> 2-octadecanoyl-sn-glycero-3-phosphoethanolamine + hydron + octadecanoate | periplasm | 3.1.1.32 | KGIMLKEO_02909 | -
Phosphatidate phosphatase (periplasmic, n-C14:0) | water + 1,2-dimyrsitoylphosphatidate(2-) -> 1,2 ditetradecanoylglycerol + hydrogenphosphate | periplasm | - | KGIMLKEO_00976 | -
Phosphatidate phosphatase (periplasmic, n-C16:0) | water + 1,2-dihexadecanoyl-sn-glycerol-3-phosphate(2-) -> 1,2-dipalmitoyl-sn-glycerol + hydrogenphosphate | periplasm | 3.1.3.4 | KGIMLKEO_00976 | -
Glycerophosphodiester phosphodiesterase (Glycerophosphoserine) | sn-glycero-3-phosphoserine(1-) + water -> sn-glycerol 3-phosphate(2-) + hydron + L-serine | cytosol | 3.1.4.46 | KGIMLKEO_02450 | -
Lysophospholipase L1 (2-acylglycerophosphoglycerol, n-C18:0) (periplasm) | 1-octadecanoyl-sn-glycero-3-phospho-(1'-sn-glycerol)(1-) + water -> sn-glycero-3-phosphoglycerol(1-) + hydron + octadecanoate | periplasm | - | KGIMLKEO_04048 | -
Glycerophosphodiester phosphodiesterase (Glycerophosphoglycerol) | sn-glycero-3-phosphoglycerol(1-) + water -> sn-glycerol 3-phosphate(2-) + glycerol + hydron | periplasm | 3.1.4.46 | KGIMLKEO_01209 | -
Lysophospholipase L1 (2-acylglycerophosphoglycerol, n-C16:0) (periplasm) | 1-hexadecanoyl-sn-glycero-3-phospho-(1'-sn-glycerol)(1-) + water -> sn-glycero-3-phosphoglycerol(1-) + hydron + hexadecanoate | periplasm | - | KGIMLKEO_04048 | -
Phospholipase A2 (phosphatidylethanolamine, n-C16:0) (periplasm) | water + 1,2-dihexadecanoyl-sn-glycero-3-phosphoethanolamine zwitterion -> 1-hexadecanoyl-sn-glycero-3-phosphoethanolamine zwitterion + hydron + hexadecanoate | periplasm | - | KGIMLKEO_02909 | -
Lysophospholipase L1 (2-acylglycerophosphoethanolamine, n-C16:0) (periplasm) | 1-hexadecanoyl-sn-glycero-3-phosphoethanolamine zwitterion + water -> glycerophosphatidylethanolamine + hydron + hexadecanoate | periplasm | - | KGIMLKEO_04048 | -
Glycerophosphodiester phosphodiesterase (Glycerophosphoethanolamine) | glycerophosphatidylethanolamine + water -> ethanolaminium(1+) + sn-glycerol 3-phosphate(2-) + hydron | periplasm | 3.1.4.2, 3.1.4.46 | KGIMLKEO_01209 | -
Lysophospholipase L1 (2-acylglycerophosphotidate, n-C18:0) (periplasm) | 1-stearoyl-sn-glycero-3-phosphate(2-) + water -> sn-glycerol 3-phosphate(2-) + hydron + octadecanoate | periplasm | 3.1.1.5 | KGIMLKEO_04048 | -
Lysophospholipase L1 (2-acylglycerophosphoethanolamine, n-C14:0) (periplasm) | 1-myristoyl-sn-glycero-3-phosphoethanolamine zwitterion + water -> glycerophosphatidylethanolamine + hydron + tetradecanoate | periplasm | - | KGIMLKEO_04048 | -
Lysophospholipase L1 (2-acylglycerophosphoglycerol, n-C14:0) (periplasm) | 1-tetradecanoyl-sn-glycero-3-phospho-(1'-sn-glycerol)(1-) + water -> sn-glycero-3-phosphoglycerol(1-) + hydron + tetradecanoate | periplasm | - | KGIMLKEO_04048 | -
Lysophospholipase L2 (2-acylglycerophosphoethanolamine, n-C16:0) | 2-hexadecanoyl-sn-glycero-3-phosphoethanolamine zwitterion + water -> glycerophosphatidylethanolamine + hydron + hexadecanoate | cytosol | 3.1.1.5 | KGIMLKEO_02913 | -
2-acyl-glycerophospho-ethanolamine acyltransferase (n-C16:0) | 2-hexadecanoyl-sn-glycero-3-phosphoethanolamine zwitterion + ATP(4-) + hexadecanoate -> adenosine 5'-monophosphate(2-) + 1,2-dihexadecanoyl-sn-glycero-3-phosphoethanolamine zwitterion + diphosphate(3-) | cytosol | 2.3.1.40 | KGIMLKEO_01827 | -
Phospholipase A2 (phosphatidate, n-C16:0) (periplasm) | water + 1,2-dihexadecanoyl-sn-glycerol-3-phosphate(2-) -> 1-palmitoyl-sn-glycerol 3-phosphate(2-) + hydron + hexadecanoate | periplasm | 3.1.1.4 | KGIMLKEO_02909 | -
Lysophospholipase L1 (2-acylglycerophosphotidate, n-C16:0) (periplasm) | 1-palmitoyl-sn-glycerol 3-phosphate(2-) + water -> sn-glycerol 3-phosphate(2-) + hydron + hexadecanoate | periplasm | 3.1.1.5 | KGIMLKEO_04048 | -
Lysophospholipase L1 (2-acylglycerophosphotidate, n-C12:0) (periplasm) | 1-lauroyl-sn-glycerol 3-phosphate(2-) + water -> dodecanoate + sn-glycerol 3-phosphate(2-) + hydron | periplasm | 3.1.1.5 | KGIMLKEO_04048 | -
Lysophospholipase L1 (2-acylglycerophosphoethanolamine, n-C12:0) (periplasm) | PE(12:0/0:0) + water -> dodecanoate + glycerophosphatidylethanolamine + hydron | periplasm | - | KGIMLKEO_04048 | -
Phospholipase A2 (phosphatidylethanolamine, n-C18:0) (periplasm) | water + 1,2-distearoylphosphatidylethanolamine zwitterion -> 1-stearoyl-sn-glycero-3-phosphoethanolamine + hydron + octadecanoate | periplasm | - | KGIMLKEO_02909 | -
Lysophospholipase L1 (2-acylglycerophosphoethanolamine, n-C18:0) (periplasm) | 1-stearoyl-sn-glycero-3-phosphoethanolamine + water -> glycerophosphatidylethanolamine + hydron + octadecanoate | periplasm | - | KGIMLKEO_04048 | -
diacylglycerol kinase (n-C14:0) | 1,2 ditetradecanoylglycerol + ATP(4-) -> ADP(3-) + hydron + 1,2-dimyrsitoylphosphatidate(2-) | cytosol | - | KGIMLKEO_03191 | -
Phosphatidate phosphatase (n-C14:0) | water + 1,2-dimyrsitoylphosphatidate(2-) -> 1,2 ditetradecanoylglycerol + hydrogenphosphate | cytosol | - | KGIMLKEO_00976 | -